# Cardiolipin Biosynthesis CL(10:0/14:0/14:0/24:0) (SMP0177435, PW179127)

Organism: Homo sapiens
Category: Metabolite Pathway / Metabolic

## Summary
Cardiolipin (CL) is an important component of the inner mitochondrial membrane where it constitutes about 20% of the total lipid composition. It is essential for the optimal function of numerous enzymes that are involved in mitochondrial energy metabolism (Wikipedia). Cardiolipin biosynthesis occurs mainly in the mitochondria, but there also exists an alternative synthesis route for CDP-diacylglycerol that takes place in the endoplasmic reticulum. This second route may supplement this pathway. All membrane-localized enzymes are coloured dark green in the image. First, dihydroxyacetone phosphate (or glycerone phosphate) from glycolysis is used by the cytosolic enzyme glycerol-3-phosphate dehydrogenase [NAD(+)] to synthesize sn-glycerol 3-phosphate. Second, the mitochondrial outer membrane enzyme glycerol-3-phosphate acyltransferase esterifies an acyl-group to the sn-1 position of sn-glycerol 3-phosphate to form 1-acyl-sn-glycerol 3-phosphate (lysophosphatidic acid or LPA). Third, the enzyme 1-acyl-sn-glycerol-3-phosphate acyltransferase converts LPA into phosphatidic acid (PA or 1,2-diacyl-sn-glycerol 3-phosphate) by esterifying an acyl-group to the sn-2 position of the glycerol backbone. PA is then transferred to the inner mitochondrial membrane to continue cardiolipin synthesis. Fourth, magnesium-dependent phosphatidate cytidylyltransferase catalyzes the conversion of PA into CDP-diacylglycerol. Fifth, CDP-diacylglycerol--glycerol-3-phosphate 3-phosphatidyltransferase synthesizes phosphatidylglycerophosphate (PGP). Sixth, phosphatidylglycerophosphatase and protein-tyrosine phosphatase dephosphorylates PGP to form phosphatidylglycerol (PG). Last, cardiolipin synthase catalyzes the synthesis of cardiolipin by transferring a phosphatidyl group from a second CDP-diacylglycerol to PG. It requires a divalent metal cation cofactor.

## Proteins
Glycerol-3-phosphate dehydrogenase [NAD(+)], cytoplasmic (GPD1, P21695); 1-Acyl-sn-glycerol-3-phosphate acyltransferase epsilon (AGPAT5, Q9NUQ2); Phosphatidate cytidylyltransferase 2 (CDS2, O95674); CDP-diacylglycerol--glycerol-3-phosphate 3-phosphatidyltransferase, mitochondrial (PGS1, Q32NB8); Phosphatidylglycerophosphatase and protein-tyrosine phosphatase 1 (PTPMT1, Q8WUK0); Cardiolipin synthase (CRLS1, Q9UJA2); Glycerol-3-phosphate acyltransferase

## Genes in the diagram
GPAM

## Metabolites
CDP-DG(10:0/14:0); CDP-DG(14:0/24:0); CL(10:0/14:0/14:0/24:0); Coenzyme A; Cytidine monophosphate; Cytidine triphosphate; Decanoyl-CoA; Dihydroxyacetone phosphate; Glycerol 3-phosphate; Hydrogen Ion; LysoPA(10:0/0:0); NAD; NADH; PA(10:0/14:0); PG(16:0/16:0); PGP(10:0/14:0); Phosphate; Pyrophosphate; Tetradecanoyl-CoA ; Water

## Reactions among these elements
1. Dihydroxyacetone phosphate + NADH => Glycerol 3-phosphate + NAD; enzyme: Glycerol-3-phosphate dehydrogenase [NAD(+)], cytoplasmic (GPD1)
2. Decanoyl-CoA + Glycerol 3-phosphate => Coenzyme A + LysoPA(10:0/0:0); enzyme: Glycerol-3-phosphate acyltransferase (GPAM), glycerol-3-phosphate acyltransferase
3. LysoPA(10:0/0:0) + Tetradecanoyl-CoA  => Coenzyme A + PA(10:0/14:0); enzyme: 1-Acyl-sn-glycerol-3-phosphate acyltransferase epsilon

## References
PMID 16678169, PMID 21173190, PMID 22409430, PMID 18238778, PMID 24549054, PMID 7772607, PMID 14702039, PMID 17974005